GCF_009874155.1 (pascalaldo/bigg_models_data): Nucleotide Salvage Pathway
Organism: an organism or community that the file does not name
88 reactions and 83 genes.
The model file names no subsystems; reactions are grouped by the subsystem or pathway that their identifiers have in BiGG, VMH, KEGG or MetaCyc, so a group may be only a fragment of its pathway.

1. Adenylate kinase, EC 2.7.4.3
   AMP + ATP <-> 2 ADP  (cytosol)
   Genes: CLOINNGCF_009874155_17405

2. Adentylate kinase (GTP), EC 2.7.4.10, 2.7.4.4
   AMP + GTP <-> ADP + GDP  (cytosol)
   Genes: CLOINNGCF_009874155_17405

3. Adenylate cyclase, EC 4.6.1.1
   ATP -> CAMP + Diphosphate  (cytosol)
   Genes: CLOINNGCF_009874155_13100 or CLOINNGCF_009874155_16950

4. 3',5'-cyclic-nucleotide phosphodiesterase, EC 3.1.4.17, 3.1.4.53
   CAMP + H2O -> AMP + H+  (cytosol)
   Genes: CLOINNGCF_009874155_10260 or CLOINNGCF_009874155_16470

5. ATP amine hydrolysis (spontaneous), EC 3.5.4.17, 3.5.4.18
   ATP + H2O + H+ -> ITP + Ammonium  (cytosol)
   Genes: none (spontaneous)

6. Adentylate kinase (ITP)
   AMP + ITP <-> ADP + IDP  (cytosol)
   Genes: CLOINNGCF_009874155_17405

7. Nucleoside triphosphate pyrophosphorylase (itp), EC 3.6.1.-, 3.6.1.8, 3.6.1.9
   H2O + ITP -> H+ + IMP + Diphosphate  (cytosol)
   Genes: CLOINNGCF_009874155_15885 or CLOINNGCF_009874155_17160

8. 5'-nucleotidase (IMP), EC 3.1.3.5, 3.1.3.99
   H2O + IMP -> Inosine + Phosphate  (cytosol)
   Genes: CLOINNGCF_009874155_04725

9. Inosine hydrolase, EC 3.2.2.1, 3.2.2.2, 3.2.2.8
   H2O + Inosine -> Hypoxanthine + D-Ribose  (cytosol)
   Genes: CLOINNGCF_009874155_20605

10. Hypoxanthine dehydrogenase, EC 1.17.1.4
   H2O + Hypoxanthine + Nicotinamide adenine dinucleotide -> H+ + Nicotinamide adenine dinucleotide - reduced + Xanthine  (cytosol)
   Genes: (CLOINNGCF_009874155_00935 and CLOINNGCF_009874155_00940) or (CLOINNGCF_009874155_00935 and CLOINNGCF_009874155_00940 and CLOINNGCF_009874155_00945)

11. Purine-nucleoside phosphorylase (Xanthosine), EC 2.4.2.-, 2.4.2.1
   Phosphate + Xanthosine <-> Alpha-D-Ribose 1-phosphate + Xanthine  (cytosol)
   Genes: CLOINNGCF_009874155_02590 or CLOINNGCF_009874155_03085

12. Purine-nucleoside phosphorylase (Adenosine), EC 2.4.2.1
   Adenosine + Phosphate <-> Adenine + Alpha-D-Ribose 1-phosphate  (cytosol)
   Genes: CLOINNGCF_009874155_02590 or CLOINNGCF_009874155_03085 or CLOINNGCF_009874155_07885 or CLOINNGCF_009874155_18105

13. Adenine deaminase, EC 3.5.4.2
   Adenine + H2O + H+ -> Hypoxanthine + Ammonium  (cytosol)
   Genes: CLOINNGCF_009874155_13395 or CLOINNGCF_009874155_18090 or CLOINNGCF_009874155_20355

14. Hypoxanthine phosphoribosyltransferase (Hypoxanthine), EC 2.4.2.8
   Hypoxanthine + 5-Phospho-alpha-D-ribose 1-diphosphate -> IMP + Diphosphate  (cytosol)
   Genes: CLOINNGCF_009874155_14890

15. Purine-nucleoside phosphorylase (Inosine), EC 2.4.2.1, 2.4.2.15
   Inosine + Phosphate <-> Hypoxanthine + Alpha-D-Ribose 1-phosphate  (cytosol)
   Genes: CLOINNGCF_009874155_02590 or CLOINNGCF_009874155_03085 or CLOINNGCF_009874155_18105

16. Purine-nucleoside phosphorylase (Deoxyinosine), EC 2.4.2.1, 2.4.2.4
   Deoxyinosine + Phosphate <-> 2-Deoxy-D-ribose 1-phosphate + Hypoxanthine  (cytosol)
   Genes: CLOINNGCF_009874155_02590 or CLOINNGCF_009874155_03085 or CLOINNGCF_009874155_18105

17. Deoxyuridine phosphorylase, EC 2.4.2.1, 2.4.2.2, 2.4.2.3, 2.4.2.4
   Deoxyuridine + Phosphate <-> 2-Deoxy-D-ribose 1-phosphate + Uracil  (cytosol)
   Genes: CLOINNGCF_009874155_02590 or CLOINNGCF_009874155_04970 or CLOINNGCF_009874155_18105

18. Purine-nucleoside phosphorylase (Deoxyadenosine), EC 2.4.2.1
   Deoxyadenosine + Phosphate <-> 2-Deoxy-D-ribose 1-phosphate + Adenine  (cytosol)
   Genes: CLOINNGCF_009874155_02590 or CLOINNGCF_009874155_03085 or CLOINNGCF_009874155_18105

19. Purine-nucleoside phosphorylase (Deoxyguanosine), EC 2.4.2.1, 2.4.2.4
   Deoxyguanosine + Phosphate <-> 2-Deoxy-D-ribose 1-phosphate + Guanine  (cytosol)
   Genes: CLOINNGCF_009874155_02590 or CLOINNGCF_009874155_03085 or CLOINNGCF_009874155_18105

20. Thymidine phosphorylase, EC 2.4.2.2, 2.4.2.4
   Phosphate + Thymidine <-> 2-Deoxy-D-ribose 1-phosphate + Thymine  (cytosol)
   Genes: CLOINNGCF_009874155_04970

21. Guanine deaminase, EC 3.5.4.3
   Guanine + H2O + H+ -> Ammonium + Xanthine  (cytosol)
   Genes: CLOINNGCF_009874155_10175

22. Xanthine phosphoribosyltransferase, EC 2.4.2.22, 2.4.2.8
   5-Phospho-alpha-D-ribose 1-diphosphate + Xanthine -> Diphosphate + Xanthosine 5'-phosphate  (cytosol)
   Genes: CLOINNGCF_009874155_21655

23. Guanine phosphoribosyltransferase, EC 2.4.2.22, 2.4.2.7, 2.4.2.8
   Guanine + 5-Phospho-alpha-D-ribose 1-diphosphate -> GMP + Diphosphate  (cytosol)
   Genes: CLOINNGCF_009874155_14890

24. Guanylate kinase (GMP:ATP), EC 2.7.4.8
   ATP + GMP <-> ADP + GDP  (cytosol)
   Genes: CLOINNGCF_009874155_06260

25. Purine-nucleoside phosphorylase (Guanosine), EC 2.4.2.1, 2.4.2.15
   Guanosine + Phosphate <-> Guanine + Alpha-D-Ribose 1-phosphate  (cytosol)
   Genes: CLOINNGCF_009874155_02590 or CLOINNGCF_009874155_03085 or CLOINNGCF_009874155_18105

26. Pyrimidine-nucleoside phosphorylase (uracil), EC 2.4.2.2, 2.4.2.3
   Phosphate + Uridine <-> Alpha-D-Ribose 1-phosphate + Uracil  (cytosol)
   Genes: CLOINNGCF_009874155_04970 or CLOINNGCF_009874155_21975

27. Uracil phosphoribosyltransferase, EC 2.4.2.9
   5-Phospho-alpha-D-ribose 1-diphosphate + Uracil -> Diphosphate + UMP  (cytosol)
   Genes: CLOINNGCF_009874155_08585 or CLOINNGCF_009874155_14695

28. 5'-nucleotidase (UMP), EC 3.1.3.5
   H2O + UMP -> Phosphate + Uridine  (cytosol)
   Genes: CLOINNGCF_009874155_16195

29. Uridine kinase  ATPUridine, EC 2.7.1.213, 2.7.1.48
   ATP + Uridine -> ADP + H+ + UMP  (cytosol)
   Genes: CLOINNGCF_009874155_00570 or CLOINNGCF_009874155_17095

30. UMP kinase, EC 2.7.4.14, 2.7.4.22, 2.7.4.4
   ATP + UMP <-> ADP + UDP  (cytosol)
   Genes: CLOINNGCF_009874155_05180 or CLOINNGCF_009874155_14390

31. Uridine kinase (GTP:Uridine), EC 2.7.1.48
   GTP + Uridine -> GDP + H+ + UMP  (cytosol)
   Genes: CLOINNGCF_009874155_00570 or CLOINNGCF_009874155_17095

32. Adenine phosphoribosyltransferase, EC 2.4.2.7, 2.4.2.8
   Adenine + 5-Phospho-alpha-D-ribose 1-diphosphate -> AMP + Diphosphate  (cytosol)
   Genes: CLOINNGCF_009874155_00385

33. Cytidine deaminase, EC 3.5.4.5
   Cytidine + H2O + H+ -> Ammonium + Uridine  (cytosol)
   Genes: CLOINNGCF_009874155_14260

34. ATP:cytidine 5'-phosphotransferase, EC 2.7.1.213, 2.7.1.48
   ATP + Cytidine -> ADP + CMP + H+  (cytosol)
   Genes: CLOINNGCF_009874155_00570 or CLOINNGCF_009874155_17095

35. Cytidine kinase (GTP), EC 2.7.1.213, 2.7.1.48
   Cytidine + GTP -> CMP + GDP + H+  (cytosol)
   Genes: CLOINNGCF_009874155_00570 or CLOINNGCF_009874155_17095

36. Cytidylate kinase (CMP), EC 2.7.4.14, 2.7.4.25
   ATP + CMP <-> ADP + CDP  (cytosol)
   Genes: CLOINNGCF_009874155_14390

37. Nucleoside-diphosphate kinase (ATP:CDP), EC 2.7.4.6
   ATP + CDP <-> ADP + CTP  (cytosol)
   Genes: CLOINNGCF_009874155_01895

38. Nucleoside triphosphate pyrophosphorylase (ctp), EC 3.6.1.65, 3.6.1.8, 3.6.1.9
   CTP + H2O -> CMP + H+ + Diphosphate  (cytosol)
   Genes: CLOINNGCF_009874155_01080 or CLOINNGCF_009874155_16650

39. Ribonucleoside triphosphate reductase  CTP, EC 1.17.4.2
   CTP + Reduced thioredoxin -> DCTP + H2O + Oxidized thioredoxin  (cytosol)
   Genes: CLOINNGCF_009874155_05065 or CLOINNGCF_009874155_12995 or CLOINNGCF_009874155_19190

40. DCTP deaminase, EC 3.5.4.13
   DCTP + H2O + H+ -> DUTP + Ammonium  (cytosol)
   Genes: CLOINNGCF_009874155_16175

41. DUTP diphosphatase, EC 3.6.1.-, 3.6.1.23, 3.6.1.9
   DUTP + H2O -> DUMP + H+ + Diphosphate  (cytosol)
   Genes: CLOINNGCF_009874155_12465 or CLOINNGCF_009874155_15525

42. 5'-nucleotidase (dUMP), EC 3.1.3.5, 3.1.3.89
   DUMP + H2O -> Deoxyuridine + Phosphate  (cytosol)
   Genes: CLOINNGCF_009874155_16195

43. Deoxyuridine kinase (ATP:Deoxyuridine), EC 2.7.1.145, 2.7.1.21
   ATP + Deoxyuridine -> ADP + DUMP + H+  (cytosol)
   Genes: CLOINNGCF_009874155_04230

44. Uridylate kinase (dUMP), EC 2.7.4.13, 2.7.4.4, 2.7.4.9
   ATP + DUMP <-> ADP + DUDP  (cytosol)
   Genes: CLOINNGCF_009874155_01055 or CLOINNGCF_009874155_05180 or CLOINNGCF_009874155_14390

45. Nucleoside-diphosphate kinase (ATP:dUDP), EC 2.7.4.6
   ATP + DUDP <-> ADP + DUTP  (cytosol)
   Genes: CLOINNGCF_009874155_01895

46. Nucleoside-diphosphate kinase (ATP:dCDP), EC 2.7.4.6
   ATP + DCDP <-> ADP + DCTP  (cytosol)
   Genes: CLOINNGCF_009874155_01895

47. Nucleoside triphosphate pyrophosphorylase (dctp), EC 3.6.1.12, 3.6.1.65, 3.6.1.9
   DCTP + H2O -> DCMP + H+ + Diphosphate  (cytosol)
   Genes: CLOINNGCF_009874155_01080 or CLOINNGCF_009874155_04355 or CLOINNGCF_009874155_16650

48. Cytidylate kinase (dCMP), EC 2.7.4.13, 2.7.4.14, 2.7.4.25
   ATP + DCMP <-> ADP + DCDP  (cytosol)
   Genes: CLOINNGCF_009874155_14390

49. Pyruvate kinase(4), EC 2.7.1.40
   CDP + H+ + Phosphoenolpyruvate -> CTP + Pyruvate  (cytosol)
   Genes: CLOINNGCF_009874155_14535

50. Ribonucleoside-diphosphate reductase (CDP), EC 1.17.4.1
   CDP + Reduced thioredoxin -> DCDP + H2O + Oxidized thioredoxin  (cytosol)
   Genes: CLOINNGCF_009874155_02445 or CLOINNGCF_009874155_05065 or CLOINNGCF_009874155_14785 or CLOINNGCF_009874155_17655 or CLOINNGCF_009874155_19300 or CLOINNGCF_009874155_21215 or (CLOINNGCF_009874155_21220 and CLOINNGCF_009874155_21225)

51. Deoxycytidine deaminase, EC 3.5.4.5
   Deoxycytidine + H2O + H+ -> Deoxyuridine + Ammonium  (cytosol)
   Genes: CLOINNGCF_009874155_14260 or CLOINNGCF_009874155_16175

52. Deoxyguanylate kinase (dGMP:ATP), EC 2.7.4.12, 2.7.4.13, 2.7.4.8
   ATP + DGMP <-> ADP + DGDP  (cytosol)
   Genes: CLOINNGCF_009874155_06260

53. Nucleoside-diphosphate kinase (ATP:dGDP), EC 2.7.4.6
   ATP + DGDP <-> ADP + DGTP  (cytosol)
   Genes: CLOINNGCF_009874155_01895

54. Nucleoside triphosphate tripolyhydrolase, EC 3.1.5.1
   DGTP + H2O -> Deoxyguanosine + Inorganic triphosphate  (cytosol)
   Genes: CLOINNGCF_009874155_02430

55. Diguanylate cyclase
   2 GTP -> Cyclic diguanosine monophosphate + 2 Diphosphate  (cytosol)
   Genes: CLOINNGCF_009874155_00055 or CLOINNGCF_009874155_01590 or CLOINNGCF_009874155_03880 or CLOINNGCF_009874155_05740 or CLOINNGCF_009874155_06490 or CLOINNGCF_009874155_06655 or CLOINNGCF_009874155_06755 or CLOINNGCF_009874155_09985 or CLOINNGCF_009874155_14660 or CLOINNGCF_009874155_15515 or CLOINNGCF_009874155_15785 or CLOINNGCF_009874155_16465 or CLOINNGCF_009874155_17045 or CLOINNGCF_009874155_19560 or CLOINNGCF_009874155_20480

56. GTP amine hydrolysis (spontaneous)
   GTP + H2O + H+ -> Ammonium + XTP  (cytosol)
   Genes: none (spontaneous)

57. Nucleoside triphosphate pyrophosphorylase (xtp), EC 3.6.1.-, 3.6.1.66
   H2O + XTP -> H+ + Diphosphate + Xanthosine 5'-phosphate  (cytosol)
   Genes: CLOINNGCF_009874155_15885 or CLOINNGCF_009874155_17160

58. Guanylate cyclase, EC 4.6.1.1, 4.6.1.2
   GTP -> 3',5'-Cyclic GMP + Diphosphate  (cytosol)
   Genes: CLOINNGCF_009874155_01590 or CLOINNGCF_009874155_06755 or CLOINNGCF_009874155_09445 or CLOINNGCF_009874155_11500 or CLOINNGCF_009874155_15520 or CLOINNGCF_009874155_16950

59. 3',5'-cyclic-nucleotide phosphodiesterase, EC 3.1.4.17, 3.1.4.35
   3',5'-Cyclic GMP + H2O -> GMP + H+  (cytosol)
   Genes: CLOINNGCF_009874155_06755 or CLOINNGCF_009874155_10260 or CLOINNGCF_009874155_16465 or CLOINNGCF_009874155_16470 or CLOINNGCF_009874155_19360

60. Linear diguanylate phosphodiesterase
   5-Phosphoguanylyl(3->5)guanosine + H2O -> 2 GMP + H+  (cytosol)
   Genes: CLOINNGCF_009874155_06490

61. Nucleoside-diphosphate kinase (ATP:GDP), EC 2.7.4.6
   ATP + GDP <-> ADP + GTP  (cytosol)
   Genes: CLOINNGCF_009874155_01895

62. Nucleoside-diphosphate kinase (ATP:UDP), EC 2.7.4.6
   ATP + UDP <-> ADP + UTP  (cytosol)
   Genes: CLOINNGCF_009874155_01895

63. Nucleoside triphosphate pyrophosphorylase (utp), EC 3.6.1.8, 3.6.1.9
   H2O + UTP -> H+ + Diphosphate + UMP  (cytosol)
   Genes: CLOINNGCF_009874155_10560

64. Ribonucleoside triphosphate reductase  UTP, EC 1.17.4.2
   Reduced thioredoxin + UTP -> DUTP + H2O + Oxidized thioredoxin  (cytosol)
   Genes: CLOINNGCF_009874155_05065 or CLOINNGCF_009874155_12995 or CLOINNGCF_009874155_19190

65. Nicotinate-nucleotide adenylyltransferase, EC 2.7.7.1, 2.7.7.18
   ATP + H+ + Nicotinate D-ribonucleotide <-> Deamino-NAD+ + Diphosphate  (cytosol)
   Genes: CLOINNGCF_009874155_05495

66. 5'-nucleotidase (AMP), EC 3.1.3.5
   AMP + H2O -> Adenosine + Phosphate  (cytosol)
   Genes: CLOINNGCF_009874155_04725

67. Adenosine kinase, EC 2.7.1.20, 2.7.1.74
   Adenosine + ATP -> ADP + AMP + H+  (cytosol)
   Genes: CLOINNGCF_009874155_17405

68. Nucleoside-triphosphatase (GTP), EC 3.6.1.15, 3.6.1.5, 3.6.5.1, 3.6.5.2, 3.6.5.3, 3.6.5.4, 3.6.5.5, 3.6.5.6
   GTP + H2O -> GDP + H+ + Phosphate  (cytosol)
   Genes: CLOINNGCF_009874155_00310 or CLOINNGCF_009874155_08765 or CLOINNGCF_009874155_20135 or CLOINNGCF_009874155_20715 or (CLOINNGCF_009874155_15925 and CLOINNGCF_009874155_20710 and CLOINNGCF_009874155_20715)

69. Pyruvate kinase(2), EC 2.7.1.40
   H+ + Phosphoenolpyruvate + UDP -> Pyruvate + UTP  (cytosol)
   Genes: CLOINNGCF_009874155_14535

70. Pyruvate kinase(3), EC 2.7.1.40
   GDP + H+ + Phosphoenolpyruvate -> GTP + Pyruvate  (cytosol)
   Genes: CLOINNGCF_009874155_14535

71. Ribonucleoside-diphosphate reductase (ADP), EC 1.17.4.1
   ADP + Reduced thioredoxin -> DADP + H2O + Oxidized thioredoxin  (cytosol)
   Genes: CLOINNGCF_009874155_02445 or CLOINNGCF_009874155_05065 or CLOINNGCF_009874155_14785 or CLOINNGCF_009874155_17655 or CLOINNGCF_009874155_19300 or CLOINNGCF_009874155_21215 or (CLOINNGCF_009874155_21220 and CLOINNGCF_009874155_21225)

72. Deoxyadenylate kinase, EC 2.7.4.11, 2.7.4.13, 2.7.4.3
   ATP + DAMP <-> ADP + DADP  (cytosol)
   Genes: CLOINNGCF_009874155_17405

73. Nucleoside-diphosphate kinase (ATP:dADP), EC 2.7.4.6
   ATP + DADP <-> ADP + DATP  (cytosol)
   Genes: CLOINNGCF_009874155_01895

74. DATP amine hydrolysis (spontaneous)
   DATP + H2O + H+ -> DITP(4-) + Ammonium  (cytosol)
   Genes: none (spontaneous)

75. Nucleoside-triphosphatase (dITP)
   DITP(4-) + H2O -> DIDP; 2'-deoxyinosine-5'-diphosphate(3-) + H+ + Phosphate  (cytosol)
   Genes: CLOINNGCF_009874155_15885

76. Nucleoside triphosphate pyrophosphorylase (ditp), EC 3.6.1.-, 3.6.1.66
   DITP(4-) + H2O -> DIMP C10H12N4O7P + H+ + Diphosphate  (cytosol)
   Genes: CLOINNGCF_009874155_15885 or CLOINNGCF_009874155_17160

77. 5'-nucleotidase (dIMP)
   DIMP C10H12N4O7P + H2O -> Deoxyinosine + Phosphate  (cytosol)

78. Nucleoside triphosphate pyrophosphorylase (datp), EC 3.6.1.19, 3.6.1.9
   DATP + H2O -> DAMP + H+ + Diphosphate  (cytosol)
   Genes: CLOINNGCF_009874155_04355

79. Ribonucleoside-diphosphate reductase (GDP), EC 1.17.4.1
   GDP + Reduced thioredoxin -> DGDP + H2O + Oxidized thioredoxin  (cytosol)
   Genes: CLOINNGCF_009874155_02445 or CLOINNGCF_009874155_05065 or CLOINNGCF_009874155_14785 or CLOINNGCF_009874155_17655 or CLOINNGCF_009874155_19300 or CLOINNGCF_009874155_21215 or (CLOINNGCF_009874155_21220 and CLOINNGCF_009874155_21225)

80. Ribonucleoside-diphosphate reductase (UDP), EC 1.17.4.1
   Reduced thioredoxin + UDP -> DUDP + H2O + Oxidized thioredoxin  (cytosol)
   Genes: CLOINNGCF_009874155_02445 or CLOINNGCF_009874155_05065 or CLOINNGCF_009874155_14785 or CLOINNGCF_009874155_17655 or CLOINNGCF_009874155_19300 or CLOINNGCF_009874155_21215 or (CLOINNGCF_009874155_21220 and CLOINNGCF_009874155_21225)

81. Ribonucleoside triphosphate reductase  ATP, EC 1.17.4.2
   ATP + Reduced thioredoxin -> DATP + H2O + Oxidized thioredoxin  (cytosol)
   Genes: CLOINNGCF_009874155_05065 or CLOINNGCF_009874155_12995 or CLOINNGCF_009874155_19190

82. Ribonucleoside triphosphate reductase  GTP, EC 1.17.4.2
   GTP + Reduced thioredoxin -> DGTP + H2O + Oxidized thioredoxin  (cytosol)
   Genes: CLOINNGCF_009874155_05065 or CLOINNGCF_009874155_12995 or CLOINNGCF_009874155_19190

83. Xanthosine hydrolase, EC 3.2.2.1
   H2O + Xanthosine -> D-Ribose + Xanthine  (cytosol)
   Genes: CLOINNGCF_009874155_20605

84. DTMP kinase, EC 2.7.4.12, 2.7.4.13, 2.7.4.9
   ATP + DTMP <-> ADP + DTDP  (cytosol)
   Genes: CLOINNGCF_009874155_13035

85. Nucleoside-diphosphate kinase (ATP:dTDP), EC 2.7.4.6
   ATP + DTDP <-> ADP + DTTP  (cytosol)
   Genes: CLOINNGCF_009874155_01895

86. Nucleoside triphosphate pyrophosphorylase (dttp), EC 3.6.1.19, 3.6.1.9
   DTTP + H2O -> DTMP + H+ + Diphosphate  (cytosol)
   Genes: CLOINNGCF_009874155_04355 or CLOINNGCF_009874155_10560

87. 5'-nucleotidase (dTMP), EC 3.1.3.35, 3.1.3.5, 3.1.3.89
   DTMP + H2O -> Phosphate + Thymidine  (cytosol)
   Genes: CLOINNGCF_009874155_16195

88. Thymidine kinase (ATP:thymidine), EC 2.7.1.145, 2.7.1.21
   ATP + Thymidine -> ADP + DTMP + H+  (cytosol)
   Genes: CLOINNGCF_009874155_04230

Genes: CLOINNGCF_009874155_13395, CLOINNGCF_009874155_18090, CLOINNGCF_009874155_20355, CLOINNGCF_009874155_17405, CLOINNGCF_009874155_13100, CLOINNGCF_009874155_16950, CLOINNGCF_009874155_00385, CLOINNGCF_009874155_14260, CLOINNGCF_009874155_00570, CLOINNGCF_009874155_17095, CLOINNGCF_009874155_14390, CLOINNGCF_009874155_16175, CLOINNGCF_009874155_06260, CLOINNGCF_009874155_00055, CLOINNGCF_009874155_01590, CLOINNGCF_009874155_03880, CLOINNGCF_009874155_05740, CLOINNGCF_009874155_06490, CLOINNGCF_009874155_06655, CLOINNGCF_009874155_06755, CLOINNGCF_009874155_09985, CLOINNGCF_009874155_14660, CLOINNGCF_009874155_15515, CLOINNGCF_009874155_15785, CLOINNGCF_009874155_16465, CLOINNGCF_009874155_17045, CLOINNGCF_009874155_19560, CLOINNGCF_009874155_20480, CLOINNGCF_009874155_13035, CLOINNGCF_009874155_04230, CLOINNGCF_009874155_02590, CLOINNGCF_009874155_04970, CLOINNGCF_009874155_18105, CLOINNGCF_009874155_12465, CLOINNGCF_009874155_15525, CLOINNGCF_009874155_09445, CLOINNGCF_009874155_11500, CLOINNGCF_009874155_15520, CLOINNGCF_009874155_10175, CLOINNGCF_009874155_14890, CLOINNGCF_009874155_00935, CLOINNGCF_009874155_00940, CLOINNGCF_009874155_00945, CLOINNGCF_009874155_20605, CLOINNGCF_009874155_01895, CLOINNGCF_009874155_05495, CLOINNGCF_009874155_16195, CLOINNGCF_009874155_04725, CLOINNGCF_009874155_15885, CLOINNGCF_009874155_00310, CLOINNGCF_009874155_08765, CLOINNGCF_009874155_20135, CLOINNGCF_009874155_20715, CLOINNGCF_009874155_15925, CLOINNGCF_009874155_20710, CLOINNGCF_009874155_17160, CLOINNGCF_009874155_01080, CLOINNGCF_009874155_04355, CLOINNGCF_009874155_16650, CLOINNGCF_009874155_10560, CLOINNGCF_009874155_02430, CLOINNGCF_009874155_10260, CLOINNGCF_009874155_16470, CLOINNGCF_009874155_19360, CLOINNGCF_009874155_03085, CLOINNGCF_009874155_07885, CLOINNGCF_009874155_14535, CLOINNGCF_009874155_21975, CLOINNGCF_009874155_02445, CLOINNGCF_009874155_05065, CLOINNGCF_009874155_14785, CLOINNGCF_009874155_17655, CLOINNGCF_009874155_19300, CLOINNGCF_009874155_21215, CLOINNGCF_009874155_21220, CLOINNGCF_009874155_21225, CLOINNGCF_009874155_12995, CLOINNGCF_009874155_19190, CLOINNGCF_009874155_05180, CLOINNGCF_009874155_08585, CLOINNGCF_009874155_14695, CLOINNGCF_009874155_01055, CLOINNGCF_009874155_21655